Fatty acid biosynthesis in Streptococcus agalactiae GB00924
Subsystem of AGORA2 Streptococcus agalactiae GB00924, a genome-scale metabolic model of Streptococcus agalactiae GB00924, version 2.01. It holds 3 reactions and 1 gene.

- 3-Hydroxy-OPC4-CoA + Nicotinamide adenine dinucleotide <-> 3-Oxo-OPC4-CoA + proton + Nicotinamide adenine dinucleotide - reduced in the cytosol. 3-Hydroxy-OPC4-CoA :NAD+ Oxidoreductase, encoded by SAG0361_RS112815.
- 3-Hydroxy-OPC6-CoA + Nicotinamide adenine dinucleotide <-> 3-Oxo-OPC6-CoA + proton + Nicotinamide adenine dinucleotide - reduced in the cytosol. 3-Hydroxy-OPC6-CoA:NAD+ Oxidoreductase, encoded by SAG0361_RS112815.
- 3-Hydroxy-OPC8-CoA + Nicotinamide adenine dinucleotide <-> 3-Oxo-OPC8-CoA + proton + Nicotinamide adenine dinucleotide - reduced in the cytosol. 3-Hydroxy-OPC8-CoA:NAD+ Oxidoreductase, encoded by SAG0361_RS112815.